Organism: Rattus norvegicus
Category: Metabolite Pathway / Metabolic
Propagated by homology from SMP0020142

## Reactions among these elements
1. Dihydroxyacetone phosphate + NADH => Glycerol 3-phosphate + NAD; catalysed by Glycerol-3-phosphate dehydrogenase [NAD(+)], cytoplasmic
2. Tetracosanoyl-CoA   + Glycerol 3-phosphate => Coenzyme A + LysoPA(24:0/0:0); catalysed by Glycerol-3-phosphate acyltransferase (Gpat2)
3. LysoPA(24:0/0:0) + Stearoyl-CoA => Coenzyme A + PA(24:0/18:0); catalysed by 1-Acyl-sn-glycerol-3-phosphate acyltransferase
4. PA(24:0/18:0) + Water => DG(24:0/18:0/0:0) + Phosphate; catalysed by Phosphatidate phosphatase
5. DG(24:0/18:0/0:0) + Erucoyl-CoA => TG(24:0/18:0/22:1(13Z)) + Coenzyme A; catalysed by Diacylglycerol O-acyltransferase

## Proteins
Glycerol-3-phosphate dehydrogenase [NAD(+)], cytoplasmic (Gpd1, Q5I0F4)

## Metabolites
Coenzyme A; DG(24:0/18:0/0:0); Dihydroxyacetone phosphate; Erucoyl-CoA; Glycerol 3-phosphate; Hydrogen Ion; LysoPA(24:0/0:0); NAD; NADH; PA(24:0/18:0); Phosphate; Stearoyl-CoA; Tetracosanoyl-CoA  ; TG(24:0/18:0/22:1(13Z)); Water

## Description
A triglyceride (TG, triacylglycerol, TAG, or triacylglyceride) is an ester derived from glycerol and three fatty acids. Triglycerides are the main constituents of body fat in humans and other animals, as well as vegetable fat. They are also present in the blood to enable the bidirectional transference of adipose fat and blood glucose from the liver, and are a major component of human skin oils. (Wikipedia) De novo biosynthesis of triglycerides is also known as the phosphatidic acid pathway, and it is mainly associated with the liver and adipose tissue. All membrane-localized enzymes are coloured dark green in the image. First, dihydroxyacetone phosphate (or glycerone phosphate) from glycolysis is used by the cytosolic enzyme glycerol-3-phosphate dehydrogenase [NAD(+)] to synthesize sn-glycerol 3-phosphate. Second, the mitochondrial outer membrane enzyme glycerol-3-phosphate acyltransferase esterifies an acyl-group to the sn-1 position of sn-glycerol 3-phosphate to form 1-acyl-sn-glycerol 3-phosphate (lysophosphatidic acid or LPA). The next three steps are localized to the endoplasmic reticulum membrane. The enzyme 1-acyl-sn-glycerol-3-phosphate acyltransferase converts LPA into phosphatidic acid (1,2-diacyl-sn-glycerol 3-phosphate) by esterifying an acyl-group to the sn-2 position of the glycerol backbone. Next, magnesium-dependent phosphatidate phosphatase catalyzes the conversion of phosphatidic acid into diacylglycerol. Last, the enzyme diacylglycerol O-acyltransferase synthesizes triacylglycerol from diacylglycerol and a fatty acyl-CoA.

## References
PMID 15057822, PMID 22673903

Pathway: De Novo Triacylglycerol Biosynthesis TG(24:0/18:0/22:1(13Z)) (SMP0169961)